# Microbial metabolism in diverse environments - Bombus fervidus (golden northern bumble bee)
KEGG pathway bfer01120
Organism: Bombus fervidus (golden northern bumble bee)
Projected from a reference pathway through KEGG orthologs, so not all of it need apply to this organism.
Only part of this genome's gene assignments is listed here.
Class: Pathway map

Pentose phosphate pathway, oxidative phase, glucose-6P => ribulose-5P (module M00006, partly present)
(1) beta-D-Glucose 6-phosphate <=> D-Glucono-1,5-lactone 6-phosphate. Reaction R02736 or R10907.
(2) D-Glucono-1,5-lactone 6-phosphate <=> 6-Phospho-D-gluconate. Reaction R02035.
(3) 6-Phospho-D-gluconate <=> D-Ribulose 5-phosphate. 6-Phospho-D-gluconate + NADP+ <=> D-Ribulose 5-phosphate + CO2 + NADPH + H+ (R01528, EC 1.1.1.44). Catalysed by 6-phosphogluconate dehydrogenase: Pgd (139995953). Alternatively: 6-Phospho-D-gluconate + NAD+ <=> D-Ribulose 5-phosphate + CO2 + NADH + H+ (R10221, EC 1.1.1.343). Catalysed by 6-phosphogluconate dehydrogenase: Pgd.

Further reactions
* Succinate <=> Fumarate. Quinone + Succinate <=> Hydroquinone + Fumarate (R02164, EC 1.3.5.1). Catalysed by succinate dehydrogenase (ubiquinone) cytochrome b560 subunit: LOC139993247 (139993247).
* Fumarate <=> (S)-Malate. (S)-Malate <=> Fumarate + H2O (R01082, EC 4.2.1.2). Catalysed by fumarate hydratase, class II: LOC139986143 (139986143).
* Pyruvate <=> Oxaloacetate. ATP + Pyruvate + HCO3- <=> ADP + Orthophosphate + Oxaloacetate (R00344, EC 6.4.1.1). Catalysed by pyruvate carboxylase: Pcb (139991683).
* Oxaloacetate <=> (S)-Malate. (S)-Malate + NAD+ <=> Oxaloacetate + NADH + H+ (R00342, EC 1.1.1.37). Catalysed by malate dehydrogenase: LOC139988362 (139988362), Mdh2 (139993889).
* Isocitrate <=> cis-Aconitate. Isocitrate <=> cis-Aconitate + H2O (R01900, EC 4.2.1.3). Catalysed by aconitate hydratase: LOC139990531 (139990531), LOC139992823 (139992823).
* cis-Aconitate <=> Citrate. Citrate <=> cis-Aconitate + H2O (R01325, EC 4.2.1.3). Catalysed by aconitate hydratase: LOC139990531, LOC139992823.
* Citrate <=> Acetyl-CoA. ATP + Citrate + CoA <=> ADP + Orthophosphate + Acetyl-CoA + Oxaloacetate (R00352, EC 2.3.3.8). Catalysed by ATP citrate (pro-S)-lyase: Atpcl (139992997).
* 2-Oxoglutarate <=> L-Glutamate. L-Glutamate + NADP+ + H2O <=> 2-Oxoglutarate + Ammonia + NADPH + H+ (R00248, EC 1.4.1.3). Catalysed by glutamate dehydrogenase (NAD(P)+): Gdh (139993044).
* D-Glyceraldehyde 3-phosphate <=> Glycerone phosphate (R01015, EC 5.3.1.1). Catalysed by triosephosphate isomerase (TIM): Tpi (139995904).
* D-Glyceraldehyde 3-phosphate + Glycerone phosphate <=> D-Fructose 1,6-bisphosphate. D-Fructose 1,6-bisphosphate <=> Glycerone phosphate + D-Glyceraldehyde 3-phosphate (R01068, EC 4.1.2.13). Catalysed by fructose-bisphosphate aldolase, class I: Ald1 (139997806).
* D-Erythrose 4-phosphate + Glycerone phosphate <=> Sedoheptulose 1,7-bisphosphate. Sedoheptulose 1,7-bisphosphate <=> Glycerone phosphate + D-Erythrose 4-phosphate (R01829, EC 4.1.2.13). Catalysed by fructose-bisphosphate aldolase, class I: Ald1.
* L-2-Aminoadipate <=> 2-Oxoadipate. L-2-Aminoadipate + 2-Oxoglutarate <=> 2-Oxoadipate + L-Glutamate (R01939, EC 2.6.1.39). Catalysed by kynurenine/2-aminoadipate aminotransferase: LOC139988630 (139988630).
* Hydroxypyruvate <=> D-Glycerate. D-Glycerate + NAD+ <=> Hydroxypyruvate + NADH + H+ (R01388, EC 1.1.1.81). Catalysed by glyoxylate/hydroxypyruvate reductase: LOC139994245 (139994245), LOC139995480 (139995480).
* Acetate <=> Acetyl-CoA. ATP + Acetate + CoA <=> AMP + Diphosphate + Acetyl-CoA (R00235, EC 6.2.1.1). Catalysed by acetyl-CoA synthetase: Accoas (139996369).
* (2R)-3-Sulfolactate <=> 3-Sulfopyruvate. (2R)-3-Sulfolactate + NAD+ <=> 3-Sulfopyruvate + NADH + H+ (R07136, EC 1.1.1.37). Catalysed by malate dehydrogenase: LOC139988362, Mdh2.
* Glycolate <=> Glyoxylate. Glycolate + NADP+ <=> Glyoxylate + NADPH + H+ (R00465, EC 1.1.1.79). Catalysed by glyoxylate/hydroxypyruvate reductase: LOC139994245, LOC139995480.
* Succinate <=> Succinyl-CoA. ITP + Succinate + CoA <=> IDP + Orthophosphate + Succinyl-CoA (R00727, EC 6.2.1.4). Catalysed by succinyl-CoA synthetase alpha subunit: Scsalpha1 (139989859).
* Fumarate + Acetoacetate <=> 4-Fumarylacetoacetate. Acetoacetate + Fumarate <=> 4-Fumarylacetoacetate + H2O (R01364, EC 3.7.1.2). Catalysed by fumarylacetoacetase: Faa (139991415).
* Pyruvate <=> Phosphoenolpyruvate. ATP + Pyruvate <=> ADP + Phosphoenolpyruvate (R00200, EC 2.7.1.40). Catalysed by pyruvate kinase: LOC139989692 (139989692).
* Pyruvate <=> Acetyl-CoA. Pyruvate + CoA + NAD+ <=> Acetyl-CoA + CO2 + NADH + H+ (R00209, EC 1.2.1.104). Catalysed by pyruvate dehydrogenase E1 component subunit beta: Pdhb (139989319); dihydrolipoyl dehydrogenase: LOC139995549 (139995549).
* L-Glutamate <=> L-Glutamine. 2 L-Glutamate + NAD+ <=> L-Glutamine + 2-Oxoglutarate + NADH + H+ (R00093, EC 1.4.1.14). Catalysed by glutamate synthase (NADH): LOC139985990 (139985990).
* L-Glutamate <=> 2-Oxoglutarate. L-Glutamate + NAD+ + H2O <=> 2-Oxoglutarate + Ammonia + NADH + H+ (R00243, EC 1.4.1.3). Catalysed by glutamate dehydrogenase (NAD(P)+): Gdh.
* 2-Oxoglutarate <=> Succinyl-CoA. 2-Oxoglutarate + CoA + NAD+ <=> Succinyl-CoA + CO2 + NADH + H+ (R08549, EC 1.2.1.105). Catalysed by 2-oxoglutarate dehydrogenase E1 component: Nc73ef (139986431); dihydrolipoyl dehydrogenase: LOC139995549.
* L-Glutamate <=> 4-Aminobutanoate. L-Glutamate <=> 4-Aminobutanoate + CO2 (R00261, EC 4.1.1.15). Catalysed by glutamate decarboxylase: Gad1 (139991302).
* L-Glutamate <=> L-Glutamyl-tRNA(Glu). tRNA(Glu) + L-Glutamate + ATP <=> L-Glutamyl-tRNA(Glu) + Diphosphate + AMP (R05578, EC 6.1.1.17). Catalysed by glutamyl-tRNA synthetase: Glurs-m (139986232).
* Porphobilinogen <=> Hydroxymethylbilane. 4 Porphobilinogen + H2O <=> Hydroxymethylbilane + 4 Ammonia (R00084, EC 2.5.1.61). Catalysed by hydroxymethylbilane synthase: L(3)02640 (139989344).
* Isocitrate <=> 2-Oxoglutarate. Isocitrate + NAD+ <=> 2-Oxoglutarate + CO2 + NADH + H+ (R00709, EC 1.1.1.41). Catalysed by isocitrate dehydrogenase (NAD+): Idh3b (139988088), Idh3a (139990459), Idh3g (139995836).
* 2-Phospho-D-glycerate <=> 3-Phospho-D-glycerate (R01518, EC 5.4.2.11). Catalysed by 2,3-bisphosphoglycerate-dependent phosphoglycerate mutase: Pglym78 (139990551).
* 4-Maleylacetoacetate <=> 4-Fumarylacetoacetate (R03181, EC 5.2.1.2). Catalysed by maleylacetoacetate isomerase: LOC139992504 (139992504).
* Xanthine <=> Urate. Xanthine + NAD+ + H2O <=> Urate + NADH + H+ (R02103, EC 1.17.1.4). Catalysed by xanthine dehydrogenase/oxidase: Ry (139987036), LOC139994866 (139994866).
* UDP-glucose <=> UDP-glucuronate. UDP-glucose + H2O + 2 NAD+ <=> UDP-glucuronate + 2 NADH + 2 H+ (R00286, EC 1.1.1.22). Catalysed by UDPglucose 6-dehydrogenase: Sgl (139986346).
* O-Phospho-L-serine <=> L-Serine. O-Phospho-L-serine + H2O <=> L-Serine + Orthophosphate (R00582, EC 3.1.3.3). Catalysed by phosphoserine phosphatase: Aay (139992300).
* Ethanol <=> Acetaldehyde. Ethanol + NADP+ <=> Acetaldehyde + NADPH + H+ (R00746, EC 1.1.1.2). Catalysed by alcohol dehydrogenase (NADP+): LOC139992200 (139992200).
* D-Fructose 1-phosphate <=> Glycerone phosphate. D-Fructose 1-phosphate <=> Glycerone phosphate + D-Glyceraldehyde (R02568, EC 4.1.2.13). Catalysed by fructose-bisphosphate aldolase, class I: Ald1.
* alpha-D-Glucose <=> beta-D-Glucose (R01602, EC 5.1.3.3). Catalysed by aldose 1-epimerase: LOC139994284 (139994284), LOC139995436 (139995436).
* beta-D-Glucose <=> beta-D-Glucose 6-phosphate. ATP + beta-D-Glucose <=> ADP + beta-D-Glucose 6-phosphate (R01600, EC 2.7.1.1). Catalysed by hexokinase: LOC139990330 (139990330), Hex-a (139991144).
* alpha-D-Glucose <=> alpha-D-Glucose 6-phosphate. ATP + alpha-D-Glucose <=> ADP + alpha-D-Glucose 6-phosphate (R01786, EC 2.7.1.1). Catalysed by hexokinase: LOC139990330, Hex-a.
* D-Glucose 1-phosphate <=> alpha-D-Glucose 6-phosphate (R00959, EC 5.4.2.2). Catalysed by phosphoglucomutase: Pgm1 (139990756).
* 6-Hydroxyhexanoic acid <=> Adipate semialdehyde. 6-Hydroxyhexanoic acid + NADP+ <=> Adipate semialdehyde + NADPH + H+ (R05231, EC 1.1.1.2). Catalysed by alcohol dehydrogenase (NADP+): LOC139992200.
